One subsystem of NT5072 (franciscozorrilla/melanie_screen_GEMs), a genome-scale metabolic model of an organism or community that the file does not name: 3 reactions and 2 genes.
The model file names no subsystems; reactions are grouped by the subsystem or pathway that their identifiers have in BiGG, VMH, KEGG or MetaCyc, so a group may be only a fragment of its pathway.

- 499 H2O + Starch n=1200 repeat units (300 repeat units amylose, 900 repeat units amylopectin, corresponds to potatoe starch) -> 100 D-Glucose + 100 Maltose + 300 Maltotriose in the extracellular space. Starch hydrolysis by alpha-1,4-amylase and alpha-1,6 pullulanase, encoded by NZ_JVGP01000013_1_160 and NZ_JVGP01000019_1_50.
- 199 H2O + Amylose (n=300 repeat units, alpha-1,4-glc) -> 100 D-Glucose + 100 Maltose in the extracellular space. Amylose hydrolysis by alpha-1,4-amylase, encoded by NZ_JVGP01000013_1_160.
- 399 H2O + Pullulan (n=1200 repeat units, alpha-1,4 and alph-1,6 bounds) -> 400 Maltotriose in the extracellular space. Pullulane hydrolysis by alpha-1,6 pullulanase and ?, encoded by NZ_JVGP01000019_1_50.

Genes: NZ_JVGP01000013_1_160, NZ_JVGP01000019_1_50

Subsystem: Starch metabolism